One subsystem of AGORA2 Lactobacillus paracasei subsp paracasei Lpp120, a genome-scale metabolic model of Lactobacillus paracasei subsp paracasei Lpp120, version 2.01: 60 reactions and 40 genes.
Reactions are grouped by the subsystem they have in other AGORA2 strains.

reaction | equation | compartment | EC | gene rule | PMID
R07384 | CMP + 2 H+ + Plasmenylethanolamine ⇌ 1-Alkenyl-2-acylglycerol + CDP-ethanolamine(1-) | cytoplasm | - | LPP120_RS03305 or WP_016387426.1 | -
CDP-glycerol polyglycerophosphate glycerophosphotransferase | N-Acetyl-beta-D-mannosaminyl-1,4-N-acetyl-D- glucosaminyldiphosphoundecaprenol + 45 CDPglycerol ⇌ 45 CMP + 45 H+ + Prenol-45n teichoic acid | cytoplasm | - | - | -
D-alanine-polyphosphoribitol ligase | 45 D-alanine + 45 ATP + Prenol-45n teichoic acid → 45 AMP + 45 H2O + 45 Diphosphate + Prenol-45n teichoic acid-alanine substituted | cytoplasm | - | LPP120_RS08590 and (WP_003564027.1 or LPP120_RS08595) and LPP120_RS08600 and LPP120_RS08605 | -
Teichoic acid D-alanine substituted export | Peptidoglycan polymer (n-1 subunits) + Prenol-45n teichoic acid-alanine substituted ⇌ glycerol teichoic acid (n=45), linked, D-ala substituted + Undecaprenyl phosphate | cytoplasm | - | - | -
UDP-N-acetylglucosamine:undecaprenylphosphate N-acetylglucosamine -1-phosphate transferase | UDP-N-acetyl-alpha-D-glucosamine(2-) + Undecaprenyl phosphate → UMP + Undecaprenyl diphospho N-acetyl-glucosamine | cytoplasm | 2.7.8.33 | LPP120_RS04275 | -
Minor teichoic acid synthesis (n=30) | H2O + 30 UDP-N-acetyl-D-galactosamine(2-) + 30 UDPglucose ⇌ minor teichoic acid (acetylgalactosamine glucose phosphate, n=30) + 30 UDP + 30 UMP | cytoplasm | - | - | -
teichuronic acid n=45 unlinked GalNAc-GlcA repeated | 45 UDP-N-acetyl-D-galactosamine(2-) + 45 UDP-D-glucuronate ⇌ 45 H+ + teichuronic acid (GlcA + GalNac, 45 repeating unit) + 45 UDP + 45 UMP | cytoplasm | - | unknown gene and LPP120_RS06675 and unknown genes | -
phospho-N-acetylmuramoyl-pentapeptide-transferase (gamma-glutamate) | UDP-N-acetylmuramoyl-L-alanyl-gamma-D-glutamyl-L-lysyl-D-alanyl-D-alanine + Undecaprenyl phosphate → Undecaprenyl-diphospho-N-acetylmuramoyl-L-alanyl-gamma-D-glutamyl-L-lysyl-D-alanyl-D-alanine + UMP | cytoplasm | 2.7.8.13 | LPP120_RS03305 or WP_016387426.1 | -
UDP-N-acetylglucosamine-N-acetylmuramyl-(pentapeptide)pyrophosphoryl-undecaprenol N-acetylglucosamine transferase | Undecaprenyl-diphospho-N-acetylmuramoyl-L-alanyl-gamma-D-glutamyl-L-lysyl-D-alanyl-D-alanine + UDP-N-acetyl-alpha-D-glucosamine(2-) → H+ + Undecaprenyl-diphospho-N-acetylmuramoyl-(N-acetylglucosamine)-L-alanyl-gamma-D-glutamyl-L-lysyl-D-alanyl-D-alanine + UDP | cytoplasm | 2.4.1.227 | LPP120_RS03295 or WP_003570121.1 | -
glutamine synthetase (uaaGgla) | ATP + Ammonium + Undecaprenyl-diphospho-N-acetylmuramoyl-(N-acetylglucosamine)-L-alanyl-gamma-D-glutamyl-L-lysyl-D-alanyl-D-alanine → ADP + H+ + phosphate + Undecaprenyl-diphospho-N-acetylmuramoyl-(N-acetylglucosamine)-L-alanyl-D-isoglutaminyl-L-lysyl-D-alanyl-D-alanine | cytoplasm | 6.3.1.2 | WP_003593060.1 or LPP120_RS08240 | -
phospho-N-acetylmuramoyl-pentapeptide-transferase (meso-2,6-diaminopimelate) | Undecaprenyl phosphate + UDP-N-acetylmuramoyl-L-alanyl-D-glutamyl-meso-2,6-diaminopimeloyl-D-alanyl-D-alanine → Undecaprenyl-diphospho-N-acetylmuramoyl-L-alanyl-D-glutamyl-meso-2,6-diaminopimeloyl-D-alanyl-D-alanine + UMP | cytoplasm | 2.7.8.13 | WP_016387426.1 or LPP120_RS03305 | -
UDP-N-acetylglucosamine-N-acetylmuramyl-(pentapeptide)pyrophosphoryl-undecaprenol N-acetylglucosamine transferase | UDP-N-acetyl-alpha-D-glucosamine(2-) + Undecaprenyl-diphospho-N-acetylmuramoyl-L-alanyl-D-glutamyl-meso-2,6-diaminopimeloyl-D-alanyl-D-alanine → H+ + Undecaprenyl-diphospho-N-acetylmuramoyl-(N-acetylglucosamine)-L-ala-D-glu-meso-2,6-diaminopimeloyl-D-ala-D-ala + UDP | cytoplasm | 2.4.1.227 | WP_003570121.1 or LPP120_RS03295 | -
glutamine synthetase (uaagmda) | ATP + Ammonium + Undecaprenyl-diphospho-N-acetylmuramoyl-(N-acetylglucosamine)-L-ala-D-glu-meso-2,6-diaminopimeloyl-D-ala-D-ala → ADP + H+ + phosphate + Undecaprenyl-diphospho-N-acetylmuramoyl-(N-acetylglucosamine)-L-alanyl-D-glutaminyl-meso-2,6-diaminopimeloyl-D-alanyl-D-alanine | cytoplasm | 6.3.1.2 | LPP120_RS08240 or WP_003593060.1 | -
Peptidoglycan subunit synthesis | Peptidoglycan polymer (n-1 subunits) + H+ + Undecaprenyl-diphospho-N-acetylmuramoyl-(N-acetylglucosamine)-L-ala-D-glu-meso-2,6-diaminopimeloyl-D-ala-D-ala → Peptidoglycan polymer (n subunits) + CO2 + Undecaprenyl diphosphate | cytoplasm | - | LPP120_RS10375 or WP_016386976.1 or LPP120_RS0113195 or LPP120_RS09800 | -
undecaprenyl-diphosphatase | H2O + Undecaprenyl diphosphate → H+ + phosphate + Undecaprenyl phosphate | cytoplasm | 3.6.1.27 | WP_003564150.1 or LPP120_RS07485 | -
Teichoic acid glucose substituted export | Peptidoglycan polymer (n-1 subunits) + Prenol-45n teichoic acid-glucose substituted ⇌ glycerol teichoic acid (n=45), linked, glucose substituted + Undecaprenyl phosphate | cytoplasm | - | - | -
Teichoic acid unsubstituted export | Peptidoglycan polymer (n-1 subunits) + Prenol-45n teichoic acid ⇌ glycerol teichoic acid (n=45), linked, unsubstituted + Undecaprenyl phosphate | cytoplasm | - | - | -
Polyglycerol-phosphate alpha-glucosyltransferase | Prenol-45n teichoic acid + 45 UDPglucose ⇌ 45 H+ + Prenol-45n teichoic acid-glucose substituted + 45 UDP | cytoplasm | - | LPP120_RS07415 or WP_016387114.1 or WP_003593829.1 or LPP120_RS07420 | -
Ethanolamine ammonia-lyase | Ethanolamine → Acetaldehyde + Ammonium | cytoplasm | 4.3.1.7 | LPP120_RS01760 or WP_003566506.1 | -
glucosamine-1-phosphate N-acetyltransferase | Acetyl-CoA + D-Glucosamine 1-phosphate → N-Acetyl-D-glucosamine 1-phosphate + CoA + H+ | cytoplasm | 2.3.1.157 | 1256223.3.2767_5_4.peg | -
glutamine synthetase (uaaAgld) | ATP + Ammonium + Undecaprenyl-diphospho-N-acetylmuramoyl-(N-acetylglucosamine)-L-alanyl-D-glutamyl-L-lysyl-D-alanyl-D-alanine → ADP + H+ + phosphate + Undecaprenyl-diphospho-N-acetylmuramoyl-(N-acetylglucosamine)-L-alanyl-D-glutaminyl-L-lysyl-D-alanyl-D-alanine | cytoplasm | 6.3.1.2 | WP_003593060.1 or LPP120_RS08240 | -
Hexadecanoyl(palmitoyl)-glycerol-3-phosphate O-acyltransferase | Glycerol 3-phosphate + fa6coa,Iso-C16:0 CoA Isohexadecanoyl-CoA ⇌ 1-hexadecanoyl-sn-glycerol 3-phosphate + CoA | cytoplasm | - | WP_003565428.1 or (LPP120_RS10045 and LPP120_RS04685) | -
phosphoglucosamine mutase | D-Glucosamine 1-phosphate ⇌ D-Glucosamine 6-phosphate | cytoplasm | 5.4.2.10 | 1256223.3.2291_3.peg | -
Stearoyl-glycerol-3-phosphate O-acyltransferase | Glycerol 3-phosphate + Stearoyl-CoA (n-C18:0CoA) → 1-octadecanoyl-sn-glycerol 3-phosphate + CoA | cytoplasm | - | WP_003565428.1 or (LPP120_RS04685 and LPP120_RS10045) | -
Tetradecanoyl-CoA(myristoyl)-glycerol-3-phosphate O-acyltransferase | Glycerol 3-phosphate + Tetradecanoyl-CoA (n-C14:0CoA) ⇌ 1-tetradecanoyl-sn-glycerol 3-phosphate + CoA | cytoplasm | - | WP_003565428.1 or (LPP120_RS04685 and LPP120_RS10045) | -
DTDP-4-Dehydrorhamnose 3, 5-Epimerase | dTDP-4-dehydro-6-deoxy-alpha-D-glucose(2-) → dTDP-4-dehydro-6-deoxy-L-mannose(2-) | cytoplasm | 5.1.3.13 | WP_003575756.1 or LPP120_RS01385 | -
Myristoyl-lipoteichoic acid synthesis n=24 linked glucose substituted | Myristoyllipoteichoic acid (n=24), linked, unsubstituted + 24 UDPglucose ⇌ 24 H+ + Myristoyllipoteichoic acid (n=24), linked, glucose substituted + 24 UDP | cytoplasm | - | LPP120_RS07415 or WP_003593829.1 or WP_016387114.1 or LPP120_RS07420 | -
Palmitoyl-lipoteichoic acid synthesis n=24 linked glucose substituted | Palmitoyllipoteichoic acid (n=24), linked, unsubstituted + 24 UDPglucose ⇌ 24 H+ + Palmitoyllipoteichoic acid (n=24), linked, glucose substituted + 24 UDP | cytoplasm | - | WP_003593829.1 or WP_016387114.1 or LPP120_RS07415 or LPP120_RS07420 | -
Stearoyl-lipoteichoic acsd synthesis n=24 linked glucose substituted | Stearoyllipoteichoic acid (n=24), linked, unsubstituted + 24 UDPglucose ⇌ 24 H+ + Stearoyllipoteichoic acid (n=24), linked, glucose substituted + 24 UDP | cytoplasm | - | LPP120_RS07415 or WP_003593829.1 or WP_016387114.1 or LPP120_RS07420 | -
Anteisopentadecanoyl-lipoteichoic acid synthesis n=24 linked glucose substituted | Anteisopentadecanoyllipoteichoic acid (n=24), linked, unsubstituted + 24 UDPglucose ⇌ Anteisopentadecanoyllipoteichoic acid (n=24), linked, glucose substituted + 24 H+ + 24 UDP | cytoplasm | - | LPP120_RS07420 or LPP120_RS07415 or WP_003593829.1 or WP_016387114.1 | -
Anteisoheptadecanoyl-lipoteichoic acid synthesis n=24 linked glucose substituted | Anteisoheptadecanoyllipoteichoic acid (n=24), linked, unsubstituted + 24 UDPglucose ⇌ Anteisoheptadecanoyllipoteichoic acid (n=24), linked, glucose substituted + 24 H+ + 24 UDP | cytoplasm | - | WP_016387114.1 or WP_003593829.1 or LPP120_RS07415 or LPP120_RS07420 | -
Isotetradecanoyl-lipoteichoic acid synthesis n=24 linked glucose substituted | Isotetradecanoyllipoteichoic acid (n=24), linked, unsubstituted + 24 UDPglucose ⇌ 24 H+ + Isotetradecanoyllipoteichoic acid (n=24), linked, glucose substituted + 24 UDP | cytoplasm | - | LPP120_RS07415 or WP_003593829.1 or WP_016387114.1 or LPP120_RS07420 | -
Isopentadecanoyl-lipoteichoic acid synthesis n=24 linked glucose substituted | Isopentadecanoyllipoteichoic acid (n=24), linked, unsubstituted + 24 UDPglucose ⇌ 24 H+ + Isopentadecanoyllipoteichoic acid (n=24), linked, glucose substituted + 24 UDP | cytoplasm | - | WP_016387114.1 or WP_003593829.1 or LPP120_RS07415 or LPP120_RS07420 | -
Isohexadecanoyl-lipoteichoic acid synthesis n=24 linked glucose substituted | Isohexadecanoyllipoteichoic acid (n=24), linked, unsubstituted + 24 UDPglucose ⇌ 24 H+ + Isohexadecanoyllipoteichoic acid (n=24), linked, glucose substituted + 24 UDP | cytoplasm | - | LPP120_RS07420 or WP_003593829.1 or WP_016387114.1 or LPP120_RS07415 | -
Isoheptadecanoyl-lipoteichoic acid synthesis n=24 linked glucose substituted | Isoheptadecanoyllipoteichoic acid (n=24), linked, unsubstituted + 24 UDPglucose ⇌ 24 H+ + Isoheptadecanoyllipoteichoic acid (n=24), linked, glucose substituted + 24 UDP | cytoplasm | - | LPP120_RS07420 or WP_003593829.1 or WP_016387114.1 or LPP120_RS07415 | -
Myristoyl-lipoteichoic acid synthesis n=24 unlinked D-alanine substituted | 24 D-alanine + 24 ATP + Myristoyllipoteichoic acid (n=24), linked, unsubstituted → 24 AMP + 24 H2O + Myristoyllipoteichoic acid (n=24), linked, D-alanine substituted + 24 Diphosphate | cytoplasm | - | LPP120_RS08590 | -
Palmitoyl-lipoteichoic acid synthesis n=24 unlinked D-alanine substituted | 24 D-alanine + 24 ATP + Palmitoyllipoteichoic acid (n=24), linked, unsubstituted → 24 AMP + 24 H2O + Palmitoyllipoteichoic acid (n=24), linked, D-alanine substituted + 24 Diphosphate | cytoplasm | - | LPP120_RS08590 | -
Stearoyl-lipoteichoic acid synthesis n=24 unlinked D-alanine substituted | 24 D-alanine + 24 ATP + Stearoyllipoteichoic acid (n=24), linked, unsubstituted → 24 AMP + 24 H2O + 24 Diphosphate + Stearoyllipoteichoic acid (n=24), linked, D-alanine substituted | cytoplasm | - | LPP120_RS08590 | -
Anteisopentadecanoyl-lipoteichoic acid synthesis n=24 unlinked D-alanine substituted | Anteisopentadecanoyllipoteichoic acid (n=24), linked, unsubstituted + 24 D-alanine + 24 ATP → Anteisopentadecanoyllipoteichoic acid (n=24), linked, D-alanine substituted + 24 AMP + 24 H2O + 24 Diphosphate | cytoplasm | - | LPP120_RS08590 | -
Anteisoheptadecanoyl-lipoteichoic acid synthesis n=24 unlinked D-alanine substituted | Anteisoheptadecanoyllipoteichoic acid (n=24), linked, unsubstituted + 24 D-alanine + 24 ATP → Anteisoheptadecanoyllipoteichoic acid (n=24), linked, D-alanine substituted + 24 AMP + 24 H2O + 24 Diphosphate | cytoplasm | - | LPP120_RS08590 | -
Isotetradecanoyl-lipoteichoic acid synthesis n=24 unlinked D-alanine substituted | 24 D-alanine + 24 ATP + Isotetradecanoyllipoteichoic acid (n=24), linked, unsubstituted → 24 AMP + 24 H2O + Isotetradecanoyllipoteichoic acid (n=24), linked, D-alanine substituted + 24 Diphosphate | cytoplasm | - | LPP120_RS08590 | -
Isopentadecanoyl-lipoteichoic acid synthesis n=24 unlinked D-alanine substituted | 24 D-alanine + 24 ATP + Isopentadecanoyllipoteichoic acid (n=24), linked, unsubstituted → 24 AMP + 24 H2O + Isopentadecanoyllipoteichoic acid (n=24), linked, D-alanine substituted + 24 Diphosphate | cytoplasm | - | LPP120_RS08590 | -
Isohexadecanoyl-lipoteichoic acid synthesis n=24 unlinked D-alanine substituted | 24 D-alanine + 24 ATP + Isohexadecanoyllipoteichoic acid (n=24), linked, unsubstituted → 24 AMP + 24 H2O + Isohexadecanoyllipoteichoic acid (n=24), linked, D-alanine substituted + 24 Diphosphate | cytoplasm | - | LPP120_RS08590 | -
Isoheptadecanoyl-lipoteichoic acid synthesis n=24 unlinked D-alanine substituted | 24 D-alanine + 24 ATP + Isoheptadecanoyllipoteichoic acid (n=24), linked, unsubstituted → 24 AMP + 24 H2O + Isoheptadecanoyllipoteichoic acid (n=24), linked, D-alanine substituted + 24 Diphosphate | cytoplasm | - | LPP120_RS08590 | -
myristoyl-lipoteichoic acid synthesis (n=24), linked, N-acetylglucosamine substituted | Myristoyllipoteichoic acid (n=24), linked, unsubstituted + 24 UDP-N-acetyl-alpha-D-glucosamine(2-) ⇌ 24 H+ + Myristoyllipoteichoic acid (n=24), linked, N-acetyl-D-glucosamine + 24 UDP | cytoplasm | 2.7.8.- | LPP120_RS04275 | -
palmitoyl-lipoteichoic acid synthesis (n=24), linked, N-acetylglucosamine substituted | Palmitoyllipoteichoic acid (n=24), linked, unsubstituted + 24 UDP-N-acetyl-alpha-D-glucosamine(2-) ⇌ 24 H+ + Palmitoyllipoteichoic acid (n=24), linked, N-acetyl-D-glucosamine + 24 UDP | cytoplasm | 2.7.8.- | LPP120_RS04275 | -
stearoyl-lipoteichoic acid synthesis (n=24), linked, N-acetylglucosamine substituted | Stearoyllipoteichoic acid (n=24), linked, unsubstituted + 24 UDP-N-acetyl-alpha-D-glucosamine(2-) ⇌ 24 H+ + Stearoyllipoteichoic acid (n=24), linked, N-acetyl-D-glucosamine + 24 UDP | cytoplasm | 2.7.8.- | LPP120_RS04275 | -
anteisopentadecanoyl-lipoteichoic acid synthesis (n=24), linked, N-acetylglucosamine substituted | Anteisopentadecanoyllipoteichoic acid (n=24), linked, unsubstituted + 24 UDP-N-acetyl-alpha-D-glucosamine(2-) ⇌ Anteisopentadecanoyllipoteichoic acid (n=24), linked, N-acetyl-D-glucosamine + 24 H+ + 24 UDP | cytoplasm | 2.7.8.- | LPP120_RS04275 | -
anteisoheptadecanoyl-lipoteichoic acid synthesis (n=24), linked, N-acetylglucosamine substituted | Anteisoheptadecanoyllipoteichoic acid (n=24), linked, unsubstituted + 24 UDP-N-acetyl-alpha-D-glucosamine(2-) ⇌ Anteisoheptadecanoyllipoteichoic acid (n=24), linked, N-acetyl-D-glucosamine + 24 H+ + 24 UDP | cytoplasm | 2.7.8.- | LPP120_RS04275 | -
isotetradecanoyl-lipoteichoic acid synthesis (n=24), linked, N-acetylglucosamine substituted | Isotetradecanoyllipoteichoic acid (n=24), linked, unsubstituted + 24 UDP-N-acetyl-alpha-D-glucosamine(2-) ⇌ 24 H+ + Isotetradecanoyllipoteichoic acid (n=24), linked, N-acetyl-D-glucosamine + 24 UDP | cytoplasm | 2.7.8.- | LPP120_RS04275 | -
isopentadecanoyl-lipoteichoic acid synthesis (n=24), linked, N-acetylglucosamine substituted | Isopentadecanoyllipoteichoic acid (n=24), linked, unsubstituted + 24 UDP-N-acetyl-alpha-D-glucosamine(2-) ⇌ 24 H+ + Isopentadecanoyllipoteichoic acid (n=24), linked, N-acetyl-D-glucosamine + 24 UDP | cytoplasm | 2.7.8.- | LPP120_RS04275 | -
isohexadecanoyl-lipoteichoic acid synthesis (n=24), linked, N-acetylglucosamine substituted | Isohexadecanoyllipoteichoic acid (n=24), linked, unsubstituted + 24 UDP-N-acetyl-alpha-D-glucosamine(2-) ⇌ 24 H+ + Isohexadecanoyllipoteichoic acid (n=24), linked, N-acetyl-D-glucosamine + 24 UDP | cytoplasm | 2.7.8.- | LPP120_RS04275 | -
isoheptadecanoyl-lipoteichoic acid synthesis (n=24), linked, N-acetylglucosamine substituted | Isoheptadecanoyllipoteichoic acid (n=24), linked, unsubstituted + 24 UDP-N-acetyl-alpha-D-glucosamine(2-) ⇌ 24 H+ + Isoheptadecanoyllipoteichoic acid (n=24), linked, N-acetyl-D-glucosamine + 24 UDP | cytoplasm | 2.7.8.- | LPP120_RS04275 | -
UDP-N-acetylenolpyruvoylglucosamine reductase | H+ + NADPH + UDP-N-acetyl-3-O-(1-carboxyvinyl)-D-glucosamine → NADP+ + UDP-N-acetylmuramate | cytoplasm | 1.1.1.158 | LPP120_RS02140 or WP_016371400.1 | -
UDP-N-acetylmuramoyl-L-alanine synthetase | L-alanine + ATP + UDP-N-acetylmuramate → ADP + H+ + phosphate + UDP-N-acetylmuramoyl-L-alanine | cytoplasm | 6.3.2.8 | LPP120_RS07970 | -
UDP-N-acetylmuramoyl-L-alanyl-D-glutamate synthetase | ATP + D-Glutamate + UDP-N-acetylmuramoyl-L-alanine → ADP + H+ + phosphate + UDP-N-acetylmuramoyl-L-alanyl-D-glutamate | cytoplasm | 6.3.2.9 | WP_003565159.1 or LPP120_RS03300 | -
UDP-N-acetylmuramoyl-L-alanyl-D-glutamate:L-lysine ligase | ATP + L-lysine + UDP-N-acetylmuramoyl-L-alanyl-D-glutamate ⇌ ADP + H+ + phosphate + UDP-N-acetylmuramoyl-L-alanyl-alpha-D-glutamyl-L-lysine | cytoplasm | - | WP_003593584.1 or LPP120_RS09735 | -
UDP-N-acetylmuramoyl-L-alanyl-D-glutamyl-meso-2,6-diaminopimelate synthetase | meso-2,6-Diaminoheptanedioate + ATP + UDP-N-acetylmuramoyl-L-alanyl-D-glutamate → ADP + H+ + phosphate + UDP-N-acetylmuramoyl-L-alanyl-D-gamma-glutamyl-meso-2,6-diaminopimelate | cytoplasm | 6.3.2.13 | - | -
UDP-N-acetylmuramoyl-L-alanyl-D-glutamyl-meso-2,6-diaminopimeloyl-D-alanyl-D-alanine synthetase | D-Alanyl-D-alanine + ATP + UDP-N-acetylmuramoyl-L-alanyl-D-gamma-glutamyl-meso-2,6-diaminopimelate → ADP + H+ + phosphate + UDP-N-acetylmuramoyl-L-alanyl-D-glutamyl-meso-2,6-diaminopimeloyl-D-alanyl-D-alanine | cytoplasm | 6.3.2.15 | - | -
Undecaprenyl diphosphate synthase | Farnesyl diphosphate + 8 Isopentenyl diphosphate → 8 Diphosphate + Undecaprenyl diphosphate | cytoplasm | 2.5.1.31 | LPP120_RS04525 | -

Subsystem: Cell wall biosynthesis